A KEGG organism pathway
Organism: Escherichia coli O103:H2 12009 (EHEC) (Prokaryotes > Bacteria > Enterobacteria > Escherichia)
The steps and any description are KEGG's general ones. This genome's genes are matched to them by orthology.

Reaction sequence 1:
(1) Nitrate => Nitrite. Nitrite + Acceptor + H2O <=> Nitrate + Reduced acceptor (R00798, EC 1.7.99.-). Catalysed by nitrate reductase / nitrite oxidoreductase, alpha subunit: narG (ECO103_1329), narZ (ECO103_1598); nitrate reductase / nitrite oxidoreductase, beta subunit: narH (ECO103_1330), narY (ECO103_1597); nitrate reductase gamma subunit: narI (ECO103_1332), narV (ECO103_1595); nitrate reductase (cytochrome): napA (ECO103_2681); nitrate reductase (cytochrome), electron transfer subunit: napB (ECO103_2678). Alternatively: Nitrate + Hydroquinone <=> Nitrite + Quinone + H2O (R09497, EC 1.7.5.1). Catalysed by nitrate reductase / nitrite oxidoreductase, alpha subunit: narG, narZ; nitrate reductase / nitrite oxidoreductase, beta subunit: narH, narY; nitrate reductase gamma subunit: narI, narV. Alternatively: 2 Ferrocytochrome + Nitrate <=> 2 Ferricytochrome + Nitrite + H2O (R03071, EC 1.9.6.1). Catalysed by nitrate reductase (cytochrome): napA.
(2) Nitrite => Ammonia. Ammonia + 3 NAD+ + 2 H2O <=> Nitrite + 3 NADH + 3 H+ (R00787, EC 1.7.1.15). Catalysed by nitrite reductase (NADH) large subunit: nirB (ECO103_4084); nitrite reductase (NADH) small subunit: nirD (ECO103_4085). Alternatively: Ammonia + 2 H2O + 6 Ferricytochrome c <=> Nitrite + 6 Ferrocytochrome c + 6 H+ (R05712, EC 1.7.2.2). Catalysed by nitrite reductase (cytochrome c-552): nrfA (ECO103_4821).

The pathway described above: Nitrogen cycle - Escherichia coli O103:H2 12009 (EHEC)
KEGG pathway eoh01310
Class: Pathway map

Modules complete in this genome:
* Dissimilatory nitrate reduction, nitrate => ammonia (M00530)
